A KEGG organism pathway
Organism: Streptomyces laurentii (Prokaryotes > Bacteria > Actinomycetota > Streptomyces) (part 1 of 2)
The steps and any description are KEGG's general ones. This genome's genes are matched to them by orthology.

Reaction sequence 1
(1) Cob(II)yrinate a,c diamide => Adenosyl cobyrinate a,c diamide. 2 ATP + 2 Cob(II)yrinate a,c diamide + [Reduced NADPH---hemoprotein reductase] <=> 2 Triphosphate + 2 Adenosyl cobyrinate a,c diamide + [Oxidized NADPH---hemoprotein reductase] (R12184, EC 2.5.1.17). Catalysed by cob(I)alamin adenosyltransferase: SLA_5257; cob(I)alamin adenosyltransferase: SLA_1407.
(2) Adenosyl cobyrinate a,c diamide => Adenosyl cobyrinate hexaamide. Adenosyl cobyrinate a,c diamide + 4 L-Glutamine + 4 ATP + 4 H2O <=> Adenosyl cobyrinate hexaamide + 4 L-Glutamate + 4 Orthophosphate + 4 ADP (R05225, EC 6.3.5.10). Catalysed by adenosylcobyric acid synthase: SLA_1405.
(3) Adenosyl cobyrinate hexaamide => Adenosyl cobinamide. ATP + Adenosyl cobyrinate hexaamide + (R)-1-Aminopropan-2-ol <=> ADP + Orthophosphate + Adenosyl cobinamide (R07302, EC 6.3.1.10). Catalysed by adenosylcobinamide-phosphate synthase: SLA_1404.
(4) Adenosyl cobinamide => Adenosyl cobinamide phosphate. Adenosyl cobinamide + ATP <=> Adenosyl cobinamide phosphate + ADP (R05221, EC 2.7.1.156). Catalysed by adenosylcobinamide kinase / adenosylcobinamide-phosphate guanylyltransferase: SLA_1762. Alternatively: Adenosyl cobinamide + GTP <=> Adenosyl cobinamide phosphate + GDP (R06558, EC 2.7.1.156). Catalysed by adenosylcobinamide kinase / adenosylcobinamide-phosphate guanylyltransferase: SLA_1762.
- Alternative to steps 3-4: Adenosyl cobyrinate hexaamide => Adenosyl cobinamide phosphate. Adenosyl cobyrinate hexaamide + D-1-Aminopropan-2-ol O-phosphate + ATP <=> Adenosyl cobinamide phosphate + ADP + Orthophosphate (R06529, EC 6.3.1.10). Catalysed by adenosylcobinamide-phosphate synthase: SLA_1404.
(5) Adenosyl cobinamide phosphate => Adenosine-GDP-cobinamide. Adenosyl cobinamide phosphate + GTP <=> Adenosine-GDP-cobinamide + Diphosphate (R05222, EC 2.7.7.62). Catalysed by adenosylcobinamide kinase / adenosylcobinamide-phosphate guanylyltransferase: SLA_1762.
(6) New starting compound: Dimethylbenzimidazole => N1-(5-Phospho-alpha-D-ribosyl)-5,6-dimethylbenzimidazole. Nicotinate D-ribonucleotide + Dimethylbenzimidazole <=> Nicotinate + N1-(5-Phospho-alpha-D-ribosyl)-5,6-dimethylbenzimidazole + H+ (R04148, EC 2.4.2.21). Catalysed by nicotinate-nucleotide--dimethylbenzimidazole phosphoribosyltransferase: SLA_1060, SLA_1763.
(7) N1-(5-Phospho-alpha-D-ribosyl)-5,6-dimethylbenzimidazole => alpha-Ribazole. N1-(5-Phospho-alpha-D-ribosyl)-5,6-dimethylbenzimidazole + H2O <=> alpha-Ribazole + Orthophosphate (R04594, EC 3.1.3.73). Catalysed by ribonuclease H / adenosylcobalamin/alpha-ribazole phosphatase: SLA_1900.
(8) Adenosine-GDP-cobinamide + alpha-Ribazole => Cobamide coenzyme. Cobamide coenzyme + GMP <=> Adenosine-GDP-cobinamide + alpha-Ribazole (R05223, EC 2.7.8.26). Catalysed by adenosylcobinamide-GDP ribazoletransferase: SLA_1767.

Reaction sequence 2
(1) L-Glutamyl-tRNA(Glu) => (S)-4-Amino-5-oxopentanoate. L-Glutamyl-tRNA(Glu) + NADPH + H+ <=> (S)-4-Amino-5-oxopentanoate + tRNA(Glu) + NADP+ (R04109, EC 1.2.1.70). Catalysed by glutamyl-tRNA reductase: SLA_3243.
(2) (S)-4-Amino-5-oxopentanoate => 5-Aminolevulinate. 5-Aminolevulinate <=> (S)-4-Amino-5-oxopentanoate (R02272, EC 5.4.3.8). Catalysed by glutamate-1-semialdehyde 2,1-aminomutase: SLA_3219.
(3) 5-Aminolevulinate => Porphobilinogen. 2 5-Aminolevulinate <=> Porphobilinogen + 2 H2O (R00036, EC 4.2.1.24). Catalysed by porphobilinogen synthase: SLA_3240.
(4) Porphobilinogen => Hydroxymethylbilane. 4 Porphobilinogen + H2O <=> Hydroxymethylbilane + 4 Ammonia (R00084, EC 2.5.1.61). Catalysed by hydroxymethylbilane synthase: SLA_2163, SLA_3242, SLA_4726.
(5) Hydroxymethylbilane => Uroporphyrinogen III. Hydroxymethylbilane <=> Uroporphyrinogen III + H2O (R03165, EC 4.2.1.75). Catalysed by uroporphyrinogen III methyltransferase / synthase: SLA_3241.
(6) Uroporphyrinogen III => Coproporphyrinogen III. Uroporphyrinogen III <=> Coproporphyrinogen III + 4 CO2 (R03197, EC 4.1.1.37). Catalysed by uroporphyrinogen decarboxylase: SLA_5903.
(7) Coproporphyrinogen III => Coproporphyrin III. Coproporphyrinogen III + 3 Oxygen <=> Coproporphyrin III + 3 Hydrogen peroxide (R04178, EC 1.3.3.15). Catalysed by protoporphyrinogen/coproporphyrinogen III oxidase: SLA_5224, SLA_5906.
(8) Coproporphyrin III => Fe-coproporphyrin III. Fe-coproporphyrin III + 2 H+ <=> Coproporphyrin III + Fe2+ (R11329, EC 4.99.1.9). Catalysed by protoporphyrin/coproporphyrin ferrochelatase: SLA_5727.
(9) Fe-coproporphyrin III => Heme. Fe-coproporphyrin III + 2 Hydrogen peroxide <=> Heme + 2 CO2 + 4 H2O (R11522, EC 1.3.98.5). Catalysed by hydrogen peroxide-dependent heme synthase: SLA_5907.

Reaction sequence 3
(1) L-Glutamyl-tRNA(Glu) => (S)-4-Amino-5-oxopentanoate. Reaction R04109 (SLA_3243), as in step 1 of reaction sequence 2.
(2) (S)-4-Amino-5-oxopentanoate => 5-Aminolevulinate. Reaction R02272 (SLA_3219), as in step 2 of reaction sequence 2.
(3) 5-Aminolevulinate => Porphobilinogen. Reaction R00036 (SLA_3240), as in step 3 of reaction sequence 2.
(4) Porphobilinogen => Hydroxymethylbilane. Reaction R00084 (SLA_2163, SLA_3242, SLA_4726), as in step 4 of reaction sequence 2.
(5) Hydroxymethylbilane => Uroporphyrinogen III. Reaction R03165 (SLA_3241), as in step 5 of reaction sequence 2.
(6) Uroporphyrinogen III => Precorrin 2. 2 S-Adenosyl-L-methionine + Uroporphyrinogen III <=> 2 S-Adenosyl-L-homocysteine + Precorrin 2 (R03194, EC 2.1.1.107). Catalysed by uroporphyrin-III C-methyltransferase / precorrin-2 dehydrogenase / sirohydrochlorin ferrochelatase: SLA_1059; uroporphyrinogen III methyltransferase / synthase: SLA_3241.
(7) Precorrin 2 => Sirohydrochlorin. Precorrin 2 + NAD+ <=> Sirohydrochlorin + NADH + H+ (R03947, EC 1.3.1.76). Catalysed by uroporphyrin-III C-methyltransferase / precorrin-2 dehydrogenase / sirohydrochlorin ferrochelatase: SLA_1059.
(8) Sirohydrochlorin => Siroheme. Siroheme + 2 H+ <=> Fe2+ + Sirohydrochlorin (R02864, EC 4.99.1.4). Catalysed by uroporphyrin-III C-methyltransferase / precorrin-2 dehydrogenase / sirohydrochlorin ferrochelatase: SLA_1059.

Reaction sequence 4
(1) L-Aspartate => Iminoaspartate. L-Aspartate + Oxygen <=> Iminoaspartate + Hydrogen peroxide (R00481, EC 1.4.3.16). Catalysed by L-aspartate oxidase: SLA_3299.
(2) Iminoaspartate => Quinolinate. Quinolinate + 2 H2O + Orthophosphate <=> Iminoaspartate + Glycerone phosphate (R04292, EC 2.5.1.72). Catalysed by quinolinate synthase: SLA_1752.
(3) Quinolinate => Nicotinate D-ribonucleotide. Nicotinate D-ribonucleotide + Diphosphate + CO2 <=> Quinolinate + 5-Phospho-alpha-D-ribose 1-diphosphate (R03348, EC 2.4.2.19). Catalysed by nicotinate-nucleotide pyrophosphorylase (carboxylating): SLA_3298.
(4) Nicotinate D-ribonucleotide => Deamino-NAD+. ATP + Nicotinate D-ribonucleotide <=> Diphosphate + Deamino-NAD+ (R03005, EC 2.7.7.18). Catalysed by nicotinate-nucleotide adenylyltransferase: SLA_2250.
(5) Deamino-NAD+ => NAD+. ATP + Deamino-NAD+ + Ammonia <=> AMP + Diphosphate + NAD+ (R00189, EC 6.3.1.5). Catalysed by NAD+ synthase: SLA_6727. Alternatively: ATP + Deamino-NAD+ + L-Glutamine + H2O <=> AMP + Diphosphate + NAD+ + L-Glutamate (R00257, EC 6.3.5.1). Catalysed by NAD+ synthase (glutamine-hydrolysing): SLA_1833.

Reaction sequence 5
(1) Chorismate => 3-[(1-Carboxyvinyl)oxy]benzoate. Chorismate <=> 3-[(1-Carboxyvinyl)oxy]benzoate + H2O (R10666, EC 4.2.1.151). Catalysed by chorismate dehydratase: SLA_4365.
(2) 3-[(1-Carboxyvinyl)oxy]benzoate => 6-Amino-6-deoxyfutalosine. S-Adenosyl-L-methionine + 3-[(1-Carboxyvinyl)oxy]benzoate + H2O <=> 6-Amino-6-deoxyfutalosine + L-Methionine + HCO3- (R10667, EC 2.5.1.120). Catalysed by aminodeoxyfutalosine synthase: SLA_3191.
(3) 6-Amino-6-deoxyfutalosine => Futalosine. 6-Amino-6-deoxyfutalosine + H2O <=> Futalosine + Ammonia (R10695, EC 3.5.4.40). Catalysed by aminodeoxyfutalosine deaminase: SLA_5534.
(4) Futalosine => Dehypoxanthine futalosine. Futalosine + H2O <=> Dehypoxanthine futalosine + Hypoxanthine (R08587, EC 3.2.2.26). Catalysed by futalosine hydrolase: SLA_4259.
(5) Dehypoxanthine futalosine => Cyclic dehypoxanthine futalosine. Dehypoxanthine futalosine + S-Adenosyl-L-methionine <=> Cyclic dehypoxanthine futalosine + 5'-Deoxyadenosine + L-Methionine (R08588, EC 1.21.98.1). Catalysed by cyclic dehypoxanthinyl futalosine synthase: SLA_4367.
(6) Cyclic dehypoxanthine futalosine => 1,4-Dihydroxy-6-naphthoate. Cyclic dehypoxanthine futalosine <=> 1,4-Dihydroxy-6-naphthoate + Glycerone (R08589, EC 4.1.99.29). Catalysed by 5,8-dihydroxy-2-naphthoate synthase: SLA_4258.

Reaction sequence 6
(1) UMP <=> UDP. ATP + UMP <=> ADP + UDP (R00158, EC 2.7.4.22). Catalysed by uridylate kinase: SLA_5512.
(2) UDP <=> UTP. ATP + UDP <=> ADP + UTP (R00156, EC 2.7.4.6). Catalysed by nucleoside-diphosphate kinase: SLA_2286, SLA_2618.
(3) UTP => CTP. ATP + UTP + Ammonia <=> ADP + Orthophosphate + CTP (R00571, EC 6.3.4.2). Catalysed by CTP synthase: SLA_1316. Alternatively: ATP + UTP + L-Glutamine + H2O <=> ADP + Orthophosphate + CTP + L-Glutamate (R00573, EC 6.3.4.2). Catalysed by CTP synthase: SLA_1316.
(4) CTP <=> CDP. ATP + CDP <=> ADP + CTP (R00570, EC 2.7.4.6). Catalysed by nucleoside-diphosphate kinase: SLA_2286, SLA_2618.

Reaction sequence 7
(1) Pantothenate => D-4'-Phosphopantothenate. ATP + Pantothenate <=> ADP + D-4'-Phosphopantothenate (R03018, EC 2.7.1.33). Catalysed by type I pantothenate kinase: SLA_4594; type III pantothenate kinase: SLA_3297.
(2) D-4'-Phosphopantothenate => (R)-4'-Phosphopantothenoyl-L-cysteine. CTP + D-4'-Phosphopantothenate + L-Cysteine <=> CMP + Diphosphate + (R)-4'-Phosphopantothenoyl-L-cysteine (R04231, EC 6.3.2.5). Catalysed by phosphopantothenoylcysteine decarboxylase / phosphopantothenate---cysteine ligase: SLA_0974.
(3) (R)-4'-Phosphopantothenoyl-L-cysteine => Pantetheine 4'-phosphate. (R)-4'-Phosphopantothenoyl-L-cysteine <=> Pantetheine 4'-phosphate + CO2 (R03269, EC 4.1.1.36). Catalysed by phosphopantothenoylcysteine decarboxylase / phosphopantothenate---cysteine ligase: SLA_0974.
(4) Pantetheine 4'-phosphate => Dephospho-CoA. ATP + Pantetheine 4'-phosphate <=> Diphosphate + Dephospho-CoA (R03035, EC 2.7.7.3). Catalysed by pantetheine-phosphate adenylyltransferase: SLA_5472.
(5) Dephospho-CoA => CoA. ATP + Dephospho-CoA <=> ADP + CoA (R00130, EC 2.7.1.24). Catalysed by dephospho-CoA kinase: SLA_1513.

Reaction sequence 8
(1) Pimeloyl-[acyl-carrier protein] => 8-Amino-7-oxononanoate. Pimeloyl-[acyl-carrier protein] + L-Alanine <=> 8-Amino-7-oxononanoate + Acyl-carrier protein + CO2 (R10124, EC 2.3.1.47). Catalysed by 8-amino-7-oxononanoate synthase: SLA_0745.
(2) New starting compound: Pimeloyl-CoA => 8-Amino-7-oxononanoate. Pimeloyl-CoA + L-Alanine <=> 8-Amino-7-oxononanoate + CoA + CO2 (R03210, EC 2.3.1.47). Catalysed by 8-amino-7-oxononanoate synthase: SLA_0745.
(3) 8-Amino-7-oxononanoate => 7,8-Diaminononanoate. S-Adenosyl-L-methionine + 8-Amino-7-oxononanoate <=> S-Adenosyl-4-methylthio-2-oxobutanoate + 7,8-Diaminononanoate (R03231, EC 2.6.1.62). Catalysed by adenosylmethionine---8-amino-7-oxononanoate aminotransferase: SLA_0747.
(4) 7,8-Diaminononanoate => Dethiobiotin. ATP + 7,8-Diaminononanoate + CO2 <=> ADP + Orthophosphate + Dethiobiotin (R03182, EC 6.3.3.3). Catalysed by dethiobiotin synthetase: SLA_0748.
(5) Dethiobiotin => Biotin. Dethiobiotin + Sulfur donor + 2 S-Adenosyl-L-methionine + 2 e- + 2 H+ <=> Biotin + 2 L-Methionine + 2 5'-Deoxyadenosine (R01078, EC 2.8.1.6). Catalysed by biotin synthase: SLA_0746.

Reaction sequence 9
(1) IMP => N6-(1,2-Dicarboxyethyl)-AMP. GTP + IMP + L-Aspartate <=> GDP + Orthophosphate + N6-(1,2-Dicarboxyethyl)-AMP (R01135, EC 6.3.4.4). Catalysed by adenylosuccinate synthase: SLA_3460.
(2) N6-(1,2-Dicarboxyethyl)-AMP => AMP. N6-(1,2-Dicarboxyethyl)-AMP <=> Fumarate + AMP (R01083, EC 4.3.2.2). Catalysed by adenylosuccinate lyase: SLA_0757.
(3) AMP => ADP. ATP + AMP <=> 2 ADP (R00127, EC 2.7.4.3). Catalysed by adenylate kinase: SLA_2061, SLA_4579.
(4) ADP => ATP. ATP + NDP <=> ADP + Nucleoside triphosphate (R00331, EC 2.7.4.6). Catalysed by nucleoside-diphosphate kinase: SLA_2286, SLA_2618.

Reaction sequence 10
(1) Octanoyl-[acp] => [Lipoyl-carrier protein E2]-N6-octanoyl-L-lysine. Octanoyl-[acp] + Lipoyl-carrier protein E2 <=> [Lipoyl-carrier protein E2]-N6-octanoyl-L-lysine + Acyl-carrier protein (R12427, EC 2.3.1.181). Catalysed by lipoyl(octanoyl) transferase: SLA_1786.
(2) [Lipoyl-carrier protein E2]-N6-octanoyl-L-lysine => Enzyme N6-(dihydrolipoyl)lysine. [Lipoyl-carrier protein E2]-N6-octanoyl-L-lysine + [Fe-S] cluster scaffold protein carrying a [4Fe-4S]2+ cluster + 2 S-Adenosyl-L-methionine + 2 Reduced [2Fe-2S] ferredoxin + 8 H+ <=> Enzyme N6-(dihydrolipoyl)lysine + [Fe-S] cluster scaffold protein + 2 Hydrogen sulfide + 4 Fe2+ + 2 L-Methionine + 2 5'-Deoxyadenosine + 2 Oxidized [2Fe-2S] ferredoxin (R12423, EC 2.8.1.8). Catalysed by lipoyl synthase: SLA_1787.
(3) From the substrate of step 1: Octanoyl-[acp] => [Glycine cleavage system H]-N6-octanoyl-L-lysine. Octanoyl-[acp] + Glycine cleavage system H <=> [Glycine cleavage system H]-N6-octanoyl-L-lysine + Acyl-carrier protein (R12428, EC 2.3.1.181). Catalysed by lipoyl(octanoyl) transferase: SLA_1786.
(4) [Glycine cleavage system H]-N6-octanoyl-L-lysine => Dihydrolipoylprotein. [Glycine cleavage system H]-N6-octanoyl-L-lysine + [Fe-S] cluster scaffold protein carrying a [4Fe-4S]2+ cluster + 2 S-Adenosyl-L-methionine + 2 Reduced [2Fe-2S] ferredoxin + 8 H+ <=> Dihydrolipoylprotein + [Fe-S] cluster scaffold protein + 2 Hydrogen sulfide + 4 Fe2+ + 2 L-Methionine + 2 5'-Deoxyadenosine + 2 Oxidized [2Fe-2S] ferredoxin (R12424, EC 2.8.1.8). Catalysed by lipoyl synthase: SLA_1787.

Reaction sequence 11 (genes listed for only part of it)
(1) L-Glutamate => L-Glutamyl-tRNA(Glu). tRNA(Glu) + L-Glutamate + ATP <=> L-Glutamyl-tRNA(Glu) + Diphosphate + AMP (R05578, EC 6.1.1.17). Catalysed by glutamyl-tRNA synthetase: SLA_5446.
(2) L-Glutamyl-tRNA(Glu) => (S)-4-Amino-5-oxopentanoate. Reaction R04109 (SLA_3243), as in step 1 of reaction sequence 2.
(3) (S)-4-Amino-5-oxopentanoate => 5-Aminolevulinate. Reaction R02272 (SLA_3219), as in step 2 of reaction sequence 2.
(4) 5-Aminolevulinate => Porphobilinogen. Reaction R00036 (SLA_3240), as in step 3 of reaction sequence 2.
(5) Porphobilinogen => Hydroxymethylbilane. Reaction R00084 (SLA_2163, SLA_3242, SLA_4726), as in step 4 of reaction sequence 2.
(6) Hydroxymethylbilane => Uroporphyrinogen III. Reaction R03165 (SLA_3241), as in step 5 of reaction sequence 2.
(7) Uroporphyrinogen III => Coproporphyrinogen III. Reaction R03197 (SLA_5903), as in step 6 of reaction sequence 2.
(8) Coproporphyrinogen III => Protoporphyrinogen IX. Reaction R03220 or R06895. No gene is listed for this step.
(9) Protoporphyrinogen IX => Protoporphyrin. Protoporphyrinogen IX + 3 Oxygen <=> Protoporphyrin + 3 Hydrogen peroxide (R03222, EC 1.3.3.4). Catalysed by protoporphyrinogen/coproporphyrinogen III oxidase: SLA_5224, SLA_5906. Alternatively: Protoporphyrinogen IX + 3 Quinone <=> Protoporphyrin + 3 Hydroquinone (R09489, EC 1.3.5.3). Catalysed by menaquinone-dependent protoporphyrinogen oxidase: SLA_0820.
(10) Protoporphyrin => Heme. Protoporphyrin + Fe2+ <=> Heme + 2 H+ (R00310, EC 4.98.1.1). Catalysed by protoporphyrin/coproporphyrin ferrochelatase: SLA_5727.

Reaction sequence 12 (genes listed for only part of it)
(1) Uroporphyrinogen III => Precorrin 2. Reaction R03194 (SLA_1059, SLA_3241), as in step 6 of reaction sequence 3.
(2) Precorrin 2 => Precorrin 3A. S-Adenosyl-L-methionine + Precorrin 2 <=> S-Adenosyl-L-homocysteine + Precorrin 3A + H+ (R03948, EC 2.1.1.130). Catalysed by precorrin-2 C20-methyltransferase / precorrin-3B C17-methyltransferase: SLA_3554.
(3) Precorrin 3A => Precorrin 3B. Precorrin 3A + Oxygen + NADH + H+ <=> Precorrin 3B + NAD+ + H2O (R05217, EC 1.14.13.83). Catalysed by precorrin-3B synthase: SLA_3556.
(4) Precorrin 3B => Precorrin 4. S-Adenosyl-L-methionine + Precorrin 3B <=> S-Adenosyl-L-homocysteine + Precorrin 4 (R05180, EC 2.1.1.131). Catalysed by precorrin-2 C20-methyltransferase / precorrin-3B C17-methyltransferase: SLA_3554.
(5) Precorrin 4 => Precorrin 5. S-Adenosyl-L-methionine + Precorrin 4 <=> S-Adenosyl-L-homocysteine + Precorrin 5 (R05181, EC 2.1.1.133). Catalysed by precorrin-4/cobalt-precorrin-4 C11-methyltransferase: SLA_3570.
(6) Precorrin 5 => Precorrin 6X. Reaction R05219. No gene is listed for this step.
(7) Precorrin 6X => Precorrin 6Y. Precorrin 6Y + NADP+ <=> Precorrin 6X + NADPH + H+ (R05150, EC 1.3.1.54). Catalysed by precorrin-6A/cobalt-precorrin-6A reductase: SLA_3552.
(8) Precorrin 6Y => Precorrin 8X. 2 S-Adenosyl-L-methionine + Precorrin 6Y <=> 2 S-Adenosyl-L-homocysteine + Precorrin 8X + CO2 (R05149, EC 2.1.1.132). Catalysed by precorrin-6B C5,15-methyltransferase / cobalt-precorrin-6B C5,C15-methyltransferase: SLA_1061, SLA_3571.
(9) Precorrin 8X <=> Hydrogenobyrinate (R05177, EC 5.4.99.61). Catalysed by precorrin-8X/cobalt-precorrin-8 methylmutase: SLA_3555.
(10) Hydrogenobyrinate => Hydrogenobyrinate a,c diamide. Hydrogenobyrinate + 2 L-Glutamine + 2 ATP + 2 H2O <=> Hydrogenobyrinate a,c diamide + 2 Orthophosphate + 2 L-Glutamate + 2 ADP (R05224, EC 6.3.5.9). Catalysed by cobyrinic acid a,c-diamide synthase: SLA_1408.
(11) Hydrogenobyrinate a,c diamide => Cob(II)yrinate a,c diamide. Hydrogenobyrinate a,c diamide + Cobalt ion + ATP + H2O <=> Cob(II)yrinate a,c diamide + Orthophosphate + ADP + H+ (R05227, EC 6.6.1.2). Catalysed by cobaltochelatase CobN: SLA_3558.

Reaction sequence 13 (genes listed for only part of it)
(1) GTP => 2,5-Diamino-6-(5-phospho-D-ribosylamino)pyrimidin-4(3H)-one. GTP + 4 H2O <=> Formate + 2,5-Diamino-6-(5-phospho-D-ribosylamino)pyrimidin-4(3H)-one + 2 Orthophosphate (R00425, EC 3.5.4.25). Catalysed by 3,4-dihydroxy 2-butanone 4-phosphate synthase / GTP cyclohydrolase II: SLA_0945.
(2) 2,5-Diamino-6-(5-phospho-D-ribosylamino)pyrimidin-4(3H)-one => 5-Amino-6-(5'-phosphoribosylamino)uracil. 2,5-Diamino-6-(5-phospho-D-ribosylamino)pyrimidin-4(3H)-one + H2O <=> 5-Amino-6-(5'-phosphoribosylamino)uracil + Ammonia (R03459, EC 3.5.4.26). Catalysed by diaminohydroxyphosphoribosylaminopyrimidine deaminase / 5-amino-6-(5-phosphoribosylamino)uracil reductase: SLA_0948.
(3) 5-Amino-6-(5'-phosphoribosylamino)uracil => 5-Amino-6-(5'-phospho-D-ribitylamino)uracil. 5-Amino-6-(5'-phospho-D-ribitylamino)uracil + NADP+ <=> 5-Amino-6-(5'-phosphoribosylamino)uracil + NADPH + H+ (R03458, EC 1.1.1.193). Catalysed by diaminohydroxyphosphoribosylaminopyrimidine deaminase / 5-amino-6-(5-phosphoribosylamino)uracil reductase: SLA_0948.
(4) 5-Amino-6-(5'-phospho-D-ribitylamino)uracil => 5-Amino-6-(1-D-ribitylamino)uracil. Reaction R07280. No gene is listed for this step.
(5) New starting compound: D-Ribulose 5-phosphate => L-3,4-Dihydroxybutan-2-one 4-phosphate. D-Ribulose 5-phosphate <=> L-3,4-Dihydroxybutan-2-one 4-phosphate + Formate (R07281, EC 4.1.99.12). Catalysed by 3,4-dihydroxy 2-butanone 4-phosphate synthase / GTP cyclohydrolase II: SLA_0945.
(6) 5-Amino-6-(1-D-ribitylamino)uracil + L-3,4-Dihydroxybutan-2-one 4-phosphate => 6,7-Dimethyl-8-(D-ribityl)lumazine. 5-Amino-6-(1-D-ribitylamino)uracil + L-3,4-Dihydroxybutan-2-one 4-phosphate <=> 6,7-Dimethyl-8-(D-ribityl)lumazine + 2 H2O + Orthophosphate (R04457, EC 2.5.1.78). Catalysed by 6,7-dimethyl-8-ribityllumazine synthase: SLA_0944.
(7) 6,7-Dimethyl-8-(D-ribityl)lumazine => Riboflavin. 2 6,7-Dimethyl-8-(D-ribityl)lumazine <=> Riboflavin + 5-Amino-6-(1-D-ribitylamino)uracil (R00066, EC 2.5.1.9). Catalysed by riboflavin synthase: SLA_0947.
(8) Riboflavin => FMN. ATP + Riboflavin <=> ADP + FMN (R00549, EC 2.7.1.26). Catalysed by riboflavin kinase / FMN adenylyltransferase: SLA_5575.
(9) FMN => FAD. ATP + FMN <=> Diphosphate + FAD (R00161, EC 2.7.7.2). Catalysed by riboflavin kinase / FMN adenylyltransferase: SLA_5575.

Reaction sequence 14
(1) L-Glutamine => Carbamoyl phosphate. 2 ATP + L-Glutamine + HCO3- + H2O <=> 2 ADP + Orthophosphate + L-Glutamate + Carbamoyl phosphate (R00575, EC 6.3.5.5). Catalysed by carbamoyl-phosphate synthase large subunit: SLA_0980; carbamoyl-phosphate synthase small subunit: SLA_0981.
(2) Carbamoyl phosphate => N-Carbamoyl-L-aspartate. Carbamoyl phosphate + L-Aspartate <=> Orthophosphate + N-Carbamoyl-L-aspartate (R01397, EC 2.1.3.2). Catalysed by aspartate carbamoyltransferase catalytic subunit: SLA_0984.
(3) N-Carbamoyl-L-aspartate => (S)-Dihydroorotate. (S)-Dihydroorotate + H2O <=> N-Carbamoyl-L-aspartate (R01993, EC 3.5.2.3). Catalysed by dihydroorotase: SLA_0983.
(4) (S)-Dihydroorotate => Orotate. (S)-Dihydroorotate + Quinone <=> Orotate + Hydroquinone (R01868, EC 1.3.5.2). Catalysed by dihydroorotate dehydrogenase: SLA_0979.
(5) Orotate + 5-Phospho-alpha-D-ribose 1-diphosphate => Orotidine 5'-phosphate. Orotidine 5'-phosphate + Diphosphate <=> Orotate + 5-Phospho-alpha-D-ribose 1-diphosphate (R01870, EC 2.4.2.10). Catalysed by orotate phosphoribosyltransferase: SLA_3478.

The pathway described above: Biosynthesis of cofactors - Streptomyces laurentii
KEGG pathway slau01240
Class: Pathway map
